Cardiolipin Biosynthesis CL(i-12:0/i-12:0/13:0/i-22:0) (SMP0430984)

Organism: Mus musculus
Category: Metabolite Pathway / Metabolic

Description:
Cardiolipin (CL) is an important component of the inner mitochondrial membrane where it constitutes about 20% of the total lipid composition. It is essential for the optimal function of numerous enzymes that are involved in mitochondrial energy metabolism (Wikipedia). Cardiolipin biosynthesis occurs mainly in the mitochondria, but there also exists an alternative synthesis route for CDP-diacylglycerol that takes place in the endoplasmic reticulum. This second route may supplement this pathway. All membrane-localized enzymes are coloured dark green in the image. First, dihydroxyacetone phosphate (or glycerone phosphate) from glycolysis is used by the cytosolic enzyme glycerol-3-phosphate dehydrogenase [NAD(+)] to synthesize sn-glycerol 3-phosphate. Second, the mitochondrial outer membrane enzyme glycerol-3-phosphate acyltransferase esterifies an acyl-group to the sn-1 position of sn-glycerol 3-phosphate to form 1-acyl-sn-glycerol 3-phosphate (lysophosphatidic acid or LPA). Third, the enzyme 1-acyl-sn-glycerol-3-phosphate acyltransferase converts LPA into phosphatidic acid (PA or 1,2-diacyl-sn-glycerol 3-phosphate) by esterifying an acyl-group to the sn-2 position of the glycerol backbone. PA is then transferred to the inner mitochondrial membrane to continue cardiolipin synthesis. Fourth, magnesium-dependent phosphatidate cytidylyltransferase catalyzes the conversion of PA into CDP-diacylglycerol. Fifth, CDP-diacylglycerol--glycerol-3-phosphate 3-phosphatidyltransferase synthesizes phosphatidylglycerophosphate (PGP). Sixth, phosphatidylglycerophosphatase and protein-tyrosine phosphatase dephosphorylates PGP to form phosphatidylglycerol (PG). Last, cardiolipin synthase catalyzes the synthesis of cardiolipin by transferring a phosphatidyl group from a second CDP-diacylglycerol to PG. It requires a divalent metal cation cofactor.

Reactions among these elements:
1. Dihydroxyacetone phosphate + NADH => Glycerol 3-phosphate + NAD; catalysed by Glycerol-3-phosphate dehydrogenase [NAD(+)], cytoplasmic (Gpd1)
2. Isododecanoyl-CoA + Glycerol 3-phosphate => Coenzyme A + LysoPA(i-12:0/0:0); catalysed by Glycerol-3-phosphate acyltransferase
3. LysoPA(i-12:0/0:0) + Isododecanoyl-CoA => PA(i-12:0/i-12:0) + Coenzyme A; catalysed by 1-Acyl-sn-glycerol-3-phosphate acyltransferase epsilon
4. Cytidine triphosphate + PA(i-12:0/i-12:0) => Pyrophosphate + CDP-DG(i-12:0/i-12:0); catalysed by Phosphatidate cytidylyltransferase 2
5. CDP-DG(i-12:0/i-12:0) + Glycerol 3-phosphate => PGP(i-12:0/i-12:0) + Cytidine monophosphate; catalysed by CDP-diacylglycerol--glycerol-3-phosphate 3-phosphatidyltransferase, mitochondrial

Proteins:
Glycerol-3-phosphate dehydrogenase [NAD(+)], cytoplasmic (Gpd1, P13707); Glycerol-3-phosphate dehydrogenase [NAD(+)], cytoplasmic (Gpd1, Q5DTS5); 1-Acyl-sn-glycerol-3-phosphate acyltransferase epsilon (Agpat5, Q9D1E8); 1-acyl-sn-glycerol-3-phosphate acyltransferase epsilon (Agpat5, Q8CGN6); Phosphatidate cytidylyltransferase 2 (Cds2, Q99L43); Phosphatidate cytidylyltransferase 2 (Cds2, Q6NSU1); CDP-diacylglycerol--glycerol-3-phosphate 3-phosphatidyltransferase, mitochondrial (Pgs1, Q8BHF7); CDP-diacylglycerol--glycerol-3-phosphate 3-phosphatidyltransferase, mitochondrial (Pgs1, Q8R4R7); Phosphatidylglycerophosphatase and protein-tyrosine phosphatase 1 (Ptpmt1, Q66GT5); Phosphatidylglycerophosphatase and protein-tyrosine phosphatase 1 (Ptpmt1, Q9D622); Glycerol-3-phosphate acyltransferase; Cardiolipin synthase

Genes in the diagram:
Gpam, Crls1

Metabolites:
CDP-DG(i-12:0/i-12:0); Coenzyme A; Cytidine monophosphate; Cytidine triphosphate; Dihydroxyacetone phosphate; Glycerol 3-phosphate; Hydrogen Ion; Isododecanoyl-CoA; LysoPA(i-12:0/0:0); NAD; NADH; PA(i-12:0/i-12:0); PG(16:0/16:0); PGP(i-12:0/i-12:0); Phosphate; Pyrophosphate; Water

References:
PMID 3027100, PMID 3755721, PMID 3015943, PMID 1721057, PMID 16682971, PMID 16141072